Xylan Metabolism in an organism or community that the file does not name
Subsystem of SRR9206120.asm1 (Gibbons-Lab/2021_microbiome_course_data), a genome-scale metabolic model of an organism or community that the file does not name. It holds 4 reactions and 2 genes.
The model file names no subsystems; reactions are grouped by the subsystem or pathway that their identifiers have in BiGG, VMH, KEGG or MetaCyc, so a group may be only a fragment of its pathway.

1. Alpha-glucuronidase, de-branching xylan (GLCURS1)
   H2O + Xylan (4 backbone units, 1 glcur side chain) <=> D-Glucuronate + Xylotetraose  (cytosol)

2. Exo-xylosidase (XYLOS1)
   3 H2O + Xylotetraose <=> 4 D-Xylose  (cytosol)
   Genes: k141_117_49 or k141_79_170

3. Exo-xylosidase (XYLOS2)
   2 H2O + Xylotriose <=> 3 D-Xylose  (cytosol)
   Genes: k141_117_49 or k141_79_170

4. Exo-xylosidase (XYLOS3)
   H2O + Xylobiose <=> 2 D-Xylose  (cytosol)
   Genes: k141_117_49 or k141_79_170

Genes: k141_117_49, k141_79_170